Ethylbenzene degradation in an organism or community that the file does not name
Subsystem of 1313.39228 (emmamglass/PATHGENN), a genome-scale metabolic model of an organism or community that the file does not name. It holds 4 reactions and 1 gene.
The model file names no subsystems; reactions are grouped by the subsystem or pathway that their identifiers have in BiGG, VMH, KEGG or MetaCyc, so a group may be only a fragment of its pathway.
The model names genes by KEGG entries, such as pbm:CL52_14600. These are probably homologs, not this organism's own genes.

1. rxn03724, EC 1.14.12.12
   Ethylenzene => Styrene + 2 H+  (cytosol)
   Genes: pbm:CL52_14600

2. rxn11656, EC 1.14.12.12
   NADH + O2 + H+ + Ethylenzene => (S)-1-Phenylethanol + H2O + NAD  (cytosol)
   Genes: pbm:CL52_14600

3. rxn11657, EC 1.14.12.12
   NADH + O2 + H+ + (S)-1-Phenylethanol => Acetophenone + 2 H2O + NAD  (cytosol)
   Genes: pbm:CL52_14600

4. rxn03727, EC 1.14.12.12
   O2 + 2 Acetophenone => 2 2-Hydroxyacetophenone  (cytosol)
   Genes: pbm:CL52_14600